Nucleotide Salvage Pathway in Peptoniphilus grossensis ph5
Subsystem of EMBL GEMs Peptoniphilus grossensis ph5, a genome-scale metabolic model of Peptoniphilus grossensis ph5. It holds 81 reactions and 30 genes.
The model file names no subsystems; reactions are grouped by the subsystem or pathway that their identifiers have in BiGG, VMH, KEGG or MetaCyc, so a group may be only a fragment of its pathway.

1. Adenylate kinase, EC 2.7.4.3
   AMP + ATP <-> 2 ADP  (cytosol)
   Genes: HGPG_RS05050

2. Adentylate kinase (GTP), EC 2.7.4.4
   AMP + GTP <-> ADP + GDP  (cytosol)
   Genes: HGPG_RS00150 or HGPG_RS05050

3. ATP amine hydrolysis (spontaneous), EC 3.5.4.18
   ATP + H+ + H2O -> ITP + Ammonium  (cytosol)
   Genes: none (spontaneous)

4. Adentylate kinase (ITP)
   AMP + ITP <-> ADP + IDP  (cytosol)
   Genes: HGPG_RS05050

5. Nucleoside-triphosphatase (ITP), EC 3.6.1.5
   H2O + ITP -> H+ + IDP + Phosphate  (cytosol)
   Genes: rsgA

6. Nucleoside triphosphate pyrophosphorylase (itp), EC 3.6.1.8
   H2O + ITP -> H+ + IMP + Diphosphate  (cytosol)
   Genes: HGPG_RS00330 or rdgB

7. 5'-nucleotidase (IMP), EC 3.1.3.5
   H2O + IMP -> Inosine + Phosphate  (cytosol)
   Genes: surE

8. Purine-nucleoside phosphorylase (Inosine), EC 2.4.2.15
   Inosine + Phosphate <-> Hypoxanthine + Alpha-D-Ribose 1-phosphate  (cytosol)
   Genes: HGPG_RS04200

9. Hypoxanthine phosphoribosyltransferase (Hypoxanthine), EC 2.4.2.8
   Hypoxanthine + 5-Phospho-alpha-D-ribose 1-diphosphate -> IMP + Diphosphate  (cytosol)
   Genes: hpt or hpt

10. Purine-nucleoside phosphorylase (Deoxyinosine), EC 2.4.2.4
   Deoxyinosine + Phosphate <-> 2-Deoxy-D-ribose 1-phosphate + Hypoxanthine  (cytosol)
   Genes: HGPG_RS04200

11. Deoxyuridine phosphorylase, EC 2.4.2.4
   Deoxyuridine + Phosphate <-> 2-Deoxy-D-ribose 1-phosphate + Uracil  (cytosol)
   Genes: HGPG_RS04195 or HGPG_RS04200

12. Purine-nucleoside phosphorylase (Deoxyadenosine), EC 2.4.2.1
   Deoxyadenosine + Phosphate <-> 2-Deoxy-D-ribose 1-phosphate + Adenine  (cytosol)
   Genes: HGPG_RS04200

13. Purine-nucleoside phosphorylase (Deoxyguanosine), EC 2.4.2.4
   Deoxyguanosine + Phosphate <-> 2-Deoxy-D-ribose 1-phosphate + Guanine  (cytosol)
   Genes: HGPG_RS04200

14. Thymidine phosphorylase, EC 2.4.2.4
   Phosphate + Thymidine <-> 2-Deoxy-D-ribose 1-phosphate + Thymine  (cytosol)
   Genes: HGPG_RS04195

15. Guanine phosphoribosyltransferase, EC 2.4.2.8
   Guanine + 5-Phospho-alpha-D-ribose 1-diphosphate -> GMP + Diphosphate  (cytosol)
   Genes: hpt or HGPG_RS04755 or hpt

16. Guanylate kinase (GMP:ATP), EC 2.7.4.8
   ATP + GMP <-> ADP + GDP  (cytosol)
   Genes: HGPG_RS00150 or gmk

17. 5'-nucleotidase (GMP), EC 3.1.3.5
   GMP + H2O -> Guanosine + Phosphate  (cytosol)
   Genes: HGPG_RS06105 or surE

18. Purine-nucleoside phosphorylase (Guanosine), EC 2.4.2.15
   Guanosine + Phosphate <-> Guanine + Alpha-D-Ribose 1-phosphate  (cytosol)
   Genes: HGPG_RS04200

19. Purine-nucleoside phosphorylase (Adenosine), EC 2.4.2.1
   Adenosine + Phosphate <-> Adenine + Alpha-D-Ribose 1-phosphate  (cytosol)
   Genes: HGPG_RS04200

20. Adenine phosphoribosyltransferase, EC 2.4.2.8
   Adenine + 5-Phospho-alpha-D-ribose 1-diphosphate -> AMP + Diphosphate  (cytosol)
   Genes: HGPG_RS04755

21. Purine-nucleoside phosphorylase (Xanthosine), EC 2.4.2.1
   Phosphate + Xanthosine <-> Alpha-D-Ribose 1-phosphate + Xanthine  (cytosol)
   Genes: HGPG_RS04200

22. Pyrimidine-nucleoside phosphorylase (uracil), EC 2.4.2.3
   Phosphate + Uridine <-> Alpha-D-Ribose 1-phosphate + Uracil  (cytosol)
   Genes: HGPG_RS04195

23. Uracil phosphoribosyltransferase, EC 2.4.2.9
   5-Phospho-alpha-D-ribose 1-diphosphate + Uracil -> Diphosphate + UMP  (cytosol)
   Genes: upp

24. 5'-nucleotidase (UMP), EC 3.1.3.5
   H2O + UMP -> Phosphate + Uridine  (cytosol)
   Genes: HGPG_RS06105 or surE

25. Uridine kinase  ATPUridine, EC 2.7.1.48
   ATP + Uridine -> ADP + H+ + UMP  (cytosol)
   Genes: udk

26. UMP kinase, EC 2.7.4.4
   ATP + UMP <-> ADP + UDP  (cytosol)
   Genes: pyrH or cmk

27. Uridine kinase (GTP:Uridine), EC 2.7.1.48
   GTP + Uridine -> GDP + H+ + UMP  (cytosol)
   Genes: udk

28. Xanthine phosphoribosyltransferase, EC 2.4.2.8
   5-Phospho-alpha-D-ribose 1-diphosphate + Xanthine -> Diphosphate + Xanthosine 5'-phosphate  (cytosol)
   Genes: HGPG_RS03120

29. 5'-nucleotidase (XMP), EC 3.1.3.5
   H2O + Xanthosine 5'-phosphate -> Phosphate + Xanthosine  (cytosol)
   Genes: HGPG_RS06105 or surE

30. Cytosine deaminase, EC 3.5.4.1
   Cytosine + H+ + H2O -> Ammonium + Uracil  (cytosol)
   Genes: WP_051010654.1

31. Cytidylate kinase (CMP), EC 2.7.4.25
   ATP + CMP <-> ADP + CDP  (cytosol)
   Genes: cmk

32. Ribonucleoside-diphosphate reductase (CDP), EC 1.17.4.1
   CDP + Reduced thioredoxin -> DCDP + H2O + Oxidized thioredoxin  (cytosol)
   Genes: HGPG_RS07090 and HGPG_RS07095

33. Cytidylate kinase (dCMP), EC 2.7.4.25
   ATP + DCMP <-> ADP + DCDP  (cytosol)
   Genes: cmk

34. GTP amine hydrolysis (spontaneous)
   GTP + H+ + H2O -> Ammonium + XTP  (cytosol)
   Genes: none (spontaneous)

35. Nucleoside triphosphate pyrophosphorylase (xtp), EC 3.6.1.66
   H2O + XTP -> H+ + Diphosphate + Xanthosine 5'-phosphate  (cytosol)
   Genes: rdgB

36. Nucleoside-diphosphate kinase (ATP:UDP), EC 2.7.4.6
   ATP + UDP <-> ADP + UTP  (cytosol)

37. Nucleoside triphosphate pyrophosphorylase (utp), EC 3.6.1.8
   H2O + UTP -> H+ + Diphosphate + UMP  (cytosol)
   Genes: HGPG_RS00330

38. Ribonucleoside triphosphate reductase  UTP, EC 1.17.4.2
   Reduced thioredoxin + UTP -> DUTP + H2O + Oxidized thioredoxin  (cytosol)
   Genes: HGPG_RS04790 or nrdD

39. DUTP diphosphatase, EC 3.6.1.23
   DUTP + H2O -> DUMP + H+ + Diphosphate  (cytosol)
   Genes: dut

40. 5'-nucleotidase (dUMP), EC 3.1.3.89
   DUMP + H2O -> Deoxyuridine + Phosphate  (cytosol)
   Genes: HGPG_RS06105 or surE

41. Deoxyuridine kinase (ATP:Deoxyuridine), EC 2.7.1.21
   ATP + Deoxyuridine -> ADP + DUMP + H+  (cytosol)
   Genes: HGPG_RS01745

42. Thymidylate synthase, EC 2.1.1.45
   DUMP + 5,10-Methylenetetrahydrofolate -> 7,8-Dihydrofolate + DTMP  (cytosol)
   Genes: thyX

43. DTMP kinase, EC 2.7.4.9
   ATP + DTMP <-> ADP + DTDP  (cytosol)
   Genes: tmk

44. Nucleoside-diphosphate kinase (ATP:dTDP), EC 2.7.4.6
   ATP + DTDP <-> ADP + DTTP  (cytosol)

45. Nucleoside triphosphate pyrophosphorylase (dttp), EC 3.6.1.19
   DTTP + H2O -> DTMP + H+ + Diphosphate  (cytosol)
   Genes: HGPG_RS00330

46. 5'-nucleotidase (dTMP), EC 3.1.3.89
   DTMP + H2O -> Phosphate + Thymidine  (cytosol)
   Genes: HGPG_RS06105 or surE

47. Thymidine kinase (ATP:thymidine), EC 2.7.1.21
   ATP + Thymidine -> ADP + DTMP + H+  (cytosol)
   Genes: HGPG_RS01745

48. Uridylate kinase (dUMP), EC 2.7.4.9
   ATP + DUMP <-> ADP + DUDP  (cytosol)
   Genes: pyrH or cmk or tmk

49. Nucleoside-diphosphate kinase (ATP:dUDP), EC 2.7.4.6
   ATP + DUDP <-> ADP + DUTP  (cytosol)

50. Nicotinate-nucleotide adenylyltransferase, EC 2.7.7.18
   ATP + H+ + Nicotinate D-ribonucleotide <-> Deamino-NAD+ + Diphosphate  (cytosol)
   Genes: nadD

51. 5'-nucleotidase (CMP), EC 3.1.3.91
   CMP + H2O -> Cytidine + Phosphate  (cytosol)
   Genes: HGPG_RS06105 or surE

52. Cytidine deaminase, EC 3.5.4.5
   Cytidine + H+ + H2O -> Ammonium + Uridine  (cytosol)
   Genes: HGPG_RS03650

53. ATP:cytidine 5'-phosphotransferase, EC 2.7.1.48
   ATP + Cytidine -> ADP + CMP + H+  (cytosol)
   Genes: udk

54. Cytidine kinase (GTP), EC 2.7.1.48
   Cytidine + GTP -> CMP + GDP + H+  (cytosol)
   Genes: udk

55. 5'-nucleotidase (AMP), EC 3.1.3.5
   AMP + H2O -> Adenosine + Phosphate  (cytosol)
   Genes: HGPG_RS06105 or surE

56. Adenosine kinase, EC 2.7.1.74
   Adenosine + ATP -> ADP + AMP + H+  (cytosol)
   Genes: HGPG_RS05050

57. Nucleoside-triphosphatase (GTP), EC 3.6.5.6
   GTP + H2O -> GDP + H+ + Phosphate  (cytosol)
   Genes: rsgA

58. Nucleoside-triphosphatase (CTP), EC 3.6.1.5
   CTP + H2O -> CDP + H+ + Phosphate  (cytosol)
   Genes: rsgA

59. Nucleoside triphosphate pyrophosphorylase (gtp), EC 3.6.1.8
   GTP + H2O -> GMP + H+ + Diphosphate  (cytosol)
   Genes: HGPG_RS00330

60. Nucleoside triphosphate pyrophosphorylase (ctp), EC 3.6.1.8
   CTP + H2O -> CMP + H+ + Diphosphate  (cytosol)
   Genes: HGPG_RS00330

61. Nucleoside triphosphate pyrophosphorylase (atp), EC 3.6.1.8
   ATP + H2O -> AMP + H+ + Diphosphate  (cytosol)
   Genes: HGPG_RS00330

62. Ribonucleoside-diphosphate reductase (ADP), EC 1.17.4.1
   ADP + Reduced thioredoxin -> DADP + H2O + Oxidized thioredoxin  (cytosol)
   Genes: HGPG_RS07090 and HGPG_RS07095

63. Deoxyadenylate kinase, EC 2.7.4.3
   ATP + DAMP <-> ADP + DADP  (cytosol)
   Genes: HGPG_RS03145 or HGPG_RS05050

64. Ribonucleoside-diphosphate reductase (ADP) (glutaredoxin)
   ADP + Glutaredoxin (reduced) -> DADP + Glutaredoxin (oxidized) + H2O  (cytosol)

65. Ribonucleoside-diphosphate reductase (GDP), EC 1.17.4.1
   GDP + Reduced thioredoxin -> DGDP + H2O + Oxidized thioredoxin  (cytosol)
   Genes: HGPG_RS07090 and HGPG_RS07095

66. Deoxyguanylate kinase (dGMP:ATP), EC 2.7.4.8
   ATP + DGMP <-> ADP + DGDP  (cytosol)
   Genes: HGPG_RS00150 or gmk

67. Ribonucleoside-diphosphate reductase (UDP), EC 1.17.4.1
   Reduced thioredoxin + UDP -> DUDP + H2O + Oxidized thioredoxin  (cytosol)
   Genes: HGPG_RS07090 and HGPG_RS07095

68. Ribonucleoside triphosphate reductase  ATP, EC 1.17.4.2
   ATP + Reduced thioredoxin -> DATP + H2O + Oxidized thioredoxin  (cytosol)
   Genes: HGPG_RS04790 or nrdD

69. DATP amine hydrolysis (spontaneous)
   DATP + H+ + H2O -> DITP + Ammonium  (cytosol)
   Genes: none (spontaneous)

70. Nucleoside triphosphate pyrophosphorylase (ditp), EC 3.6.1.66
   DITP + H2O -> DIMP + H+ + Diphosphate  (cytosol)
   Genes: HGPG_RS00330 or rdgB

71. 5'-nucleotidase (dIMP)
   DIMP + H2O -> Deoxyinosine + Phosphate  (cytosol)
   Genes: surE

72. Nucleoside triphosphate pyrophosphorylase (datp), EC 3.6.1.19
   DATP + H2O -> DAMP + H+ + Diphosphate  (cytosol)
   Genes: HGPG_RS00330

73. 5'-nucleotidase (dAMP), EC 3.1.3.89
   DAMP + H2O -> Deoxyadenosine + Phosphate  (cytosol)
   Genes: HGPG_RS06105 or surE

74. Ribonucleoside triphosphate reductase  GTP, EC 1.17.4.2
   GTP + Reduced thioredoxin -> DGTP + H2O + Oxidized thioredoxin  (cytosol)
   Genes: HGPG_RS04790 or nrdD

75. Nucleoside triphosphate pyrophosphorylase (dgtp), EC 3.6.1.19
   DGTP + H2O -> DGMP + H+ + Diphosphate  (cytosol)
   Genes: HGPG_RS00330

76. 5'-nucleotidase (dGMP), EC 3.1.3.89
   DGMP + H2O -> Deoxyguanosine + Phosphate  (cytosol)
   Genes: HGPG_RS06105 or surE

77. Nucleoside triphosphate tripolyhydrolase, EC 3.1.5.1
   DGTP + H2O -> Deoxyguanosine + Inorganic triphosphate  (cytosol)
   Genes: HGPG_RS03615

78. Ribonucleoside triphosphate reductase  CTP, EC 1.17.4.2
   CTP + Reduced thioredoxin -> DCTP + H2O + Oxidized thioredoxin  (cytosol)
   Genes: HGPG_RS04790 or nrdD

79. Nucleoside triphosphate pyrophosphorylase (dctp), EC 3.6.1.65
   DCTP + H2O -> DCMP + H+ + Diphosphate  (cytosol)
   Genes: HGPG_RS00330

80. 5'-nucleotidase (dCMP), EC 3.1.3.89
   DCMP + H2O -> Deoxycytidine + Phosphate  (cytosol)
   Genes: HGPG_RS06105 or surE

81. Deoxycytidine deaminase, EC 3.5.4.5
   Deoxycytidine + H+ + H2O -> Deoxyuridine + Ammonium  (cytosol)
   Genes: HGPG_RS03650

Genes: HGPG_RS05050, HGPG_RS00150, HGPG_RS04755, WP_051010654.1, HGPG_RS03650, udk, cmk, HGPG_RS03145, gmk, tmk, HGPG_RS01745, HGPG_RS04195, HGPG_RS04200, dut, hpt, nadD, HGPG_RS06105, surE, rsgA, HGPG_RS00330, rdgB, HGPG_RS03615, HGPG_RS07090, HGPG_RS07095, HGPG_RS04790, nrdD, thyX, pyrH, upp, HGPG_RS03120